Nitrogen Metabolism in Escherichia coli str. K-12 substr. MG1655
Subsystem of iJR904 (JBEI/jqmm), a genome-scale metabolic model of Escherichia coli str. K-12 substr. MG1655. It holds 4 reactions and 4 genes.

reaction | equation | compartment | EC | gene rule | PMID
Allantoinase | Allantoin + H2O → Allantoate + H | cytosol | 3.5.2.5 | allB [b0512] | -
ALLTAH | Allantoate + H2O → Ureidoglycolate + Urea | cytosol | 3.5.3.4 | allC [b0516] | -
Ureidoglycolate hydrolase | 2 H + H2O + Ureidoglycolate → CO2 + Glyoxylate + 2 Ammonium | cytosol | 3.5.3.19 | allA [b0505] | -
Cyanate aminohydrolase | Cyanate CNO + 3 H + Bicarbonate → 2 CO2 + Ammonium | cytosol | 4.2.1.104 | cynS [b0340] | -

Genes: allC, allB, cynS, allA